A KEGG organism pathway
Organism: Klebsiella pneumoniae subsp. pneumoniae KPNIH29 (Prokaryotes > Bacteria > Enterobacteria > Klebsiella)
Projected from a reference pathway through KEGG orthologs, so not all of it need apply to this organism.
Only part of this genome's gene assignments is listed here.

## Interactions and regulation (reference wiring, genes placed by orthology)
- Key: -> activation, -| inhibition, => induced expression, =| repressed expression, --- binding, -+- dissociation, ..> indirect effect, -/- lost interaction, ... state change.
- KPNIH29_22965 [MMAB] -> Cob(II)alamin (binding/association)

## Genes
- metH (KPNIH29_01280): B12-dependent methionine synthase [K00548; EC 2.1.1.13]
- KPNIH29_22965: ATP--cobalamin adenosyltransferase [K00798; EC 2.5.1.17]

This pathway is Cobalamin transport and metabolism - Klebsiella pneumoniae subsp. pneumoniae KPNIH29.
KEGG pathway kpv04980
Class: Organismal Systems > Digestive system
